SRR9219875.asm1 (Gibbons-Lab/2021_microbiome_course_data): Fructose and mannose metabolism
Organism: an organism or community that the file does not name
8 reactions and 7 genes.
The model file names no subsystems; reactions are grouped by the subsystem or pathway that their identifiers have in BiGG, VMH, KEGG or MetaCyc, so a group may be only a fragment of its pathway.

- ATP + D-Galactose => ADP + D-Galactose 6-phosphate + H+ in the cytosol. A6PAG, encoded by k141_17_72.
- ATP + Beta D-Galactose => ADP + D-Galactose 6-phosphate + H+ in the cytosol. A6PAG2, encoded by k141_17_72.
- ATP + Beta-D-fructose => ADP + D-Fructose 6-phosphate + H+ in the cytosol. ABFPT2, no gene assigned.
- CTP + D-Fructose 6-phosphate => CDP + D-Fructose 1,6-bisphosphate + H+ in the cytosol. CD6P, encoded by k141_57_10.
- D-Fructose 6-phosphate + ITP => D-Fructose 1,6-bisphosphate + H+ + IDP in the cytosol. ID6P, encoded by k141_57_10.
- D-Fructose 6-phosphate + UTP => D-Fructose 1,6-bisphosphate + H+ + UDP in the cytosol. UTP:D-fructose-6-phosphate 1-phosphotransferase EC:2.7.1.11, encoded by k141_57_10. MetaNetX MNXR105312.
- D-Fructose 1-phosphate <=> Dihydroxyacetone phosphate + D-Glyceraldehyde in the cytosol. D Fructose 1 phosphate D glyceraldehyde 3 phosphate lyase (EC 4.1.2.13), encoded by k141_17_8 or k141_39_86. Rhea 30851, 30852; KEGG R02568; MetaNetX MNXR99460.
- GTP + H+ + D-Mannose 1-phosphate => GDP-D-mannose + Diphosphate in the cytosol. Mannose 1 phosphate guanylyltransferase (EC 2.7.7.13), encoded by k141_14_83 or k141_15_41 or k141_19_41. Rhea 15229, 15230; KEGG R00885; MetaNetX MNXR101375.